One subsystem of Aliivibrio_sp_A13_bc59_testmultiplegenomes (TheMEMOLab/SalmonMicrobialGenomeAtlas_SMGA), a genome-scale metabolic model of an organism or community that the file does not name: 7 reactions and 13 genes.

- L-3-Cyanoalanine + L-glutamate + proton ⇌ gamma-Glutamyl-beta-cyanoalanine + Water in the cytosol. (5-Glutamyl)-peptide:amino-acid 5-glutamyltransferase, encoded by Aliivibrio_sp._A13_bc59__testmultiplegenomes.RAST.CDS.3154.
- L-3-Cyanoalanine + L-glutamate + 2 proton → gamma-Glutamyl-3-aminopropiononitrile + Carbon dioxide + Water in the cytosol. (5-Glutamyl)-peptide:amino-acid 5-glutamyltransferase, encoded by Aliivibrio_sp._A13_bc59__testmultiplegenomes.RAST.CDS.3154.
- L-cysteinylglycine + Water → L-cysteine + Glycine in the cytosol. Alanyl Aminopeptidase (Cys-Gly) (EC 3.4.11.1, 3.4.11.2, 3.4.11.23), encoded by Aliivibrio_sp._A13_bc59__testmultiplegenomes.RAST.CDS.1716 or Aliivibrio_sp._A13_bc59__testmultiplegenomes.RAST.CDS.1172 or Aliivibrio_sp._A13_bc59__testmultiplegenomes.RAST.CDS.913 or (Aliivibrio_sp._A13_bc59__testmultiplegenomes.RAST.CDS.1560 or Aliivibrio_sp._A13_bc59__testmultiplegenomes.RAST.CDS.1896) or Aliivibrio_sp._A13_bc59__testmultiplegenomes.RAST.CDS.1172 or Aliivibrio_sp._A13_bc59__testmultiplegenomes.RAST.CDS.180.
- ATP + L-cysteine + L-glutamate → ADP + gamma-L-Glutamyl-L-cysteine + proton + hydrogenphosphate in the cytosol. Gamma-Glutamylcysteine Synthetase (EC 6.3.2.2), encoded by Aliivibrio_sp._A13_bc59__testmultiplegenomes.RAST.CDS.1763 or Aliivibrio_sp._A13_bc59__testmultiplegenomes.RAST.CDS.1764 or Aliivibrio_sp._A13_bc59__testmultiplegenomes.RAST.CDS.105.
- ATP + gamma-L-Glutamyl-L-cysteine + Glycine → ADP + Reduced glutathione + proton + hydrogenphosphate in the cytosol. Glutathione Synthetase (EC 6.3.2.3), encoded by Aliivibrio_sp._A13_bc59__testmultiplegenomes.RAST.CDS.1760 or Aliivibrio_sp._A13_bc59__testmultiplegenomes.RAST.CDS.1870.
- 2 Reduced glutathione + Nicotinamide adenine dinucleotide phosphate ⇌ Oxidized glutathione + proton + Nicotinamide adenine dinucleotide phosphate - reduced in the cytosol. glutathione disulfide reductase, encoded by Aliivibrio_sp._A13_bc59__testmultiplegenomes.RAST.CDS.2239.
- L-cysteinylglycine + L-glutamate → Reduced glutathione + Water in the cytosol. Gamma-glutamyltransferase, encoded by Aliivibrio_sp._A13_bc59__testmultiplegenomes.RAST.CDS.3154.

Subsystem: Glutathione metabolism